Microbial metabolism in diverse environments - Corynebacterium atypicum
KEGG pathway cax01120
Organism: Corynebacterium atypicum (Prokaryotes > Bacteria > Actinomycetota > Corynebacterium)
The steps and any description are KEGG's general ones. This genome's genes are matched to them by orthology.
Class: Pathway map

Pentose phosphate pathway, non-oxidative phase, fructose-6P => ribose-5P (module M00007, complete in this genome)
1. D-Fructose 6-phosphate + D-Glyceraldehyde 3-phosphate <=> D-Erythrose 4-phosphate + D-Xylulose 5-phosphate (R01067, EC 2.2.1.1). Catalysed by transketolase: CATYP_05015.
2. D-Erythrose 4-phosphate + D-Fructose 6-phosphate <=> Sedoheptulose 7-phosphate + D-Glyceraldehyde 3-phosphate. Sedoheptulose 7-phosphate + D-Glyceraldehyde 3-phosphate <=> D-Erythrose 4-phosphate + D-Fructose 6-phosphate (R08575, EC 2.2.1.2). Catalysed by transaldolase: CATYP_05010.
3. Sedoheptulose 7-phosphate + D-Glyceraldehyde 3-phosphate <=> D-Ribose 5-phosphate + D-Xylulose 5-phosphate (R01641, EC 2.2.1.1). Catalysed by transketolase: CATYP_05015.
4. D-Xylulose 5-phosphate <=> D-Ribulose 5-phosphate. D-Ribulose 5-phosphate <=> D-Xylulose 5-phosphate (R01529, EC 5.1.3.1). Catalysed by ribulose-phosphate 3-epimerase: CATYP_04920.
5. D-Ribulose 5-phosphate <=> D-Ribose 5-phosphate. D-Ribose 5-phosphate <=> D-Ribulose 5-phosphate (R01056, EC 5.3.1.6). Catalysed by ribose 5-phosphate isomerase B: CATYP_08230.

Phosphate acetyltransferase-acetate kinase pathway, acetyl-CoA => acetate (module M00579, complete in this genome)
1. Acetyl-CoA <=> Acetyl phosphate. Acetyl-CoA + Orthophosphate <=> CoA + Acetyl phosphate (R00230, EC 2.3.1.8). Catalysed by phosphate acetyltransferase: CATYP_09280.
2. Acetyl phosphate <=> Acetate. ATP + Acetate <=> ADP + Acetyl phosphate (R00315, EC 2.7.2.1). Catalysed by acetate kinase: CATYP_09275.

Pentose phosphate pathway (Pentose phosphate cycle) (module M00004, partly present)
1. beta-D-Glucose 6-phosphate <=> D-Glucono-1,5-lactone 6-phosphate. beta-D-Glucose 6-phosphate + NADP+ <=> D-Glucono-1,5-lactone 6-phosphate + NADPH + H+ (R02736, EC 1.1.1.363, 1.1.1.49). Catalysed by glucose-6-phosphate 1-dehydrogenase: CATYP_05005. Alternatively: beta-D-Glucose 6-phosphate + NAD+ <=> D-Glucono-1,5-lactone 6-phosphate + NADH + H+ (R10907, EC 1.1.1.363). Catalysed by glucose-6-phosphate 1-dehydrogenase: CATYP_05005.
2. D-Glucono-1,5-lactone 6-phosphate <=> 6-Phospho-D-gluconate. Reaction R02035. No gene is listed for this step.
3. 6-Phospho-D-gluconate <=> D-Ribulose 5-phosphate. 6-Phospho-D-gluconate + NADP+ <=> D-Ribulose 5-phosphate + CO2 + NADPH + H+ (R01528, EC 1.1.1.44). Catalysed by 6-phosphogluconate dehydrogenase: CATYP_05445. Alternatively: 6-Phospho-D-gluconate + NAD+ <=> D-Ribulose 5-phosphate + CO2 + NADH + H+ (R10221, EC 1.1.1.343). Catalysed by 6-phosphogluconate dehydrogenase: CATYP_05445.
4. D-Ribulose 5-phosphate <=> D-Xylulose 5-phosphate. Reaction R01529 (CATYP_04920), as in step 4 of module M00007.
5. From the product of step 3: D-Ribulose 5-phosphate <=> D-Ribose 5-phosphate. Reaction R01056 (CATYP_08230), as in step 5 of module M00007.
6. D-Ribose 5-phosphate + D-Xylulose 5-phosphate <=> Sedoheptulose 7-phosphate + D-Glyceraldehyde 3-phosphate. Reaction R01641 (CATYP_05015), as in step 3 of module M00007.
7. Sedoheptulose 7-phosphate + D-Glyceraldehyde 3-phosphate <=> D-Erythrose 4-phosphate + D-Fructose 6-phosphate. Reaction R08575 (CATYP_05010), as in step 2 of module M00007.
8. D-Erythrose 4-phosphate + D-Xylulose 5-phosphate <=> D-Fructose 6-phosphate + D-Glyceraldehyde 3-phosphate. Reaction R01067 (CATYP_05015), as in step 1 of module M00007.
9. D-Fructose 6-phosphate <=> alpha-D-Glucose 6-phosphate. alpha-D-Glucose 6-phosphate <=> D-Fructose 6-phosphate (R13199, EC 5.3.1.9). Catalysed by glucose-6-phosphate isomerase: CATYP_03235.
10. alpha-D-Glucose 6-phosphate <=> beta-D-Glucose 6-phosphate (R02739, EC 5.3.1.9). Catalysed by glucose-6-phosphate isomerase: CATYP_03235.

Reductive pentose phosphate cycle (Calvin cycle) (module M00165, partly present)
1. CO2 + D-Ribulose 1,5-bisphosphate <=> 3-Phospho-D-glycerate. Reaction R00024. No gene is listed for this step.
2. 3-Phospho-D-glycerate <=> 3-Phospho-D-glyceroyl phosphate. ATP + 3-Phospho-D-glycerate <=> ADP + 3-Phospho-D-glyceroyl phosphate (R01512, EC 2.7.2.3). Catalysed by phosphoglycerate kinase: pgk (CATYP_04975).
3. 3-Phospho-D-glyceroyl phosphate <=> D-Glyceraldehyde 3-phosphate. D-Glyceraldehyde 3-phosphate + Orthophosphate + NAD+ <=> 3-Phospho-D-glyceroyl phosphate + NADH + H+ (R01061, EC 1.2.1.12). Catalysed by glyceraldehyde 3-phosphate dehydrogenase (phosphorylating): CATYP_04970.
4. D-Glyceraldehyde 3-phosphate <=> Glycerone phosphate (R01015, EC 5.3.1.1). Catalysed by triosephosphate isomerase (TIM): CATYP_04980.
5. D-Glyceraldehyde 3-phosphate + Glycerone phosphate <=> D-Fructose 1,6-bisphosphate. D-Fructose 1,6-bisphosphate <=> Glycerone phosphate + D-Glyceraldehyde 3-phosphate (R01068, EC 4.1.2.13). Catalysed by fructose-bisphosphate aldolase, class II: CATYP_09340.
6. D-Fructose 1,6-bisphosphate <=> D-Fructose 6-phosphate. D-Fructose 1,6-bisphosphate + H2O <=> D-Fructose 6-phosphate + Orthophosphate (R00762, EC 3.1.3.11). Catalysed by fructose-1,6-bisphosphatase II: glpX (CATYP_03715).
7. D-Fructose 6-phosphate + D-Glyceraldehyde 3-phosphate <=> D-Erythrose 4-phosphate + D-Xylulose 5-phosphate. Reaction R01067 (CATYP_05015), as in step 1 of module M00007.
8. D-Erythrose 4-phosphate + Glycerone phosphate <=> Sedoheptulose 1,7-bisphosphate. Sedoheptulose 1,7-bisphosphate <=> Glycerone phosphate + D-Erythrose 4-phosphate (R01829, EC 4.1.2.13). Catalysed by fructose-bisphosphate aldolase, class II: CATYP_09340.
9. From the product of step 7: D-Erythrose 4-phosphate + D-Fructose 6-phosphate <=> Sedoheptulose 7-phosphate + D-Glyceraldehyde 3-phosphate. Reaction R08575 (CATYP_05010), as in step 2 of module M00007.
10. From the product of step 8: Sedoheptulose 1,7-bisphosphate <=> Sedoheptulose 7-phosphate. Reaction R01845. No gene is listed for this step.
11. Sedoheptulose 7-phosphate + D-Glyceraldehyde 3-phosphate <=> D-Ribose 5-phosphate + D-Xylulose 5-phosphate. Reaction R01641 (CATYP_05015), as in step 3 of module M00007.
12. D-Ribose 5-phosphate <=> D-Ribulose 5-phosphate. Reaction R01056 (CATYP_08230), as in step 5 of module M00007.
13. From the product of step 11: D-Xylulose 5-phosphate <=> D-Ribulose 5-phosphate. Reaction R01529 (CATYP_04920), as in step 4 of module M00007.
14. D-Ribulose 5-phosphate <=> D-Ribulose 1,5-bisphosphate. Reaction R01523. No gene is listed for this step.

Methylcitrate cycle (module M00982, partly present)
1. Oxaloacetate + Propanoyl-CoA <=> 2-Methylcitrate. Reaction R00931. No gene is listed for this step.
2. 2-Methylcitrate <=> 2-Methyl-trans-aconitate. Reaction R11263. No gene is listed for this step.
3. 2-Methyl-trans-aconitate <=> (Z)-But-2-ene-1,2,3-tricarboxylate. Reaction R11264. No gene is listed for this step.
4. (Z)-But-2-ene-1,2,3-tricarboxylate <=> (2S,3R)-3-Hydroxybutane-1,2,3-tricarboxylate. (2S,3R)-3-Hydroxybutane-1,2,3-tricarboxylate <=> (Z)-But-2-ene-1,2,3-tricarboxylate + H2O (R04425, EC 4.2.1.99). Catalysed by aconitate hydratase A / 2-methylisocitrate dehydratase: acnA (CATYP_05115).
5. (2S,3R)-3-Hydroxybutane-1,2,3-tricarboxylate <=> Succinate. (2S,3R)-3-Hydroxybutane-1,2,3-tricarboxylate <=> Pyruvate + Succinate (R00409, EC 4.1.3.30). Catalysed by isocitrate/methylisocitrate lyase: CATYP_06920.
6. Succinate <=> Fumarate. Quinone + Succinate <=> Hydroquinone + Fumarate (R02164, EC 1.3.5.1). Catalysed by succinate dehydrogenase flavoprotein subunit: sdhA (CATYP_01510); succinate dehydrogenase iron-sulfur subunit: CATYP_01515; succinate dehydrogenase cytochrome b subunit: CATYP_01505.
7. Fumarate <=> (S)-Malate. (S)-Malate <=> Fumarate + H2O (R01082, EC 4.2.1.2). Catalysed by fumarate hydratase, class II: aspA (CATYP_03710).
8. (S)-Malate <=> Oxaloacetate. (S)-Malate + NAD+ <=> Oxaloacetate + NADH + H+ (R00342, EC 1.1.1.37). Catalysed by malate dehydrogenase: CATYP_08145. Alternatively: (S)-Malate + Quinone <=> Oxaloacetate + Hydroquinone (R00361, EC 1.1.5.4). Catalysed by malate dehydrogenase (quinone): CATYP_04125.

Further reactions
* Acetyl-CoA <=> Malonyl-CoA. ATP + Acetyl-CoA + HCO3- <=> ADP + Orthophosphate + Malonyl-CoA (R00742, EC 6.4.1.2). Catalysed by acetyl-CoA/propionyl-CoA/long-chain acyl-CoA carboxylase, biotin carboxylase, biotin carboxyl carrier protein: CATYP_02605.
* Propenoyl-CoA <=> Propanoyl-CoA. Propanoyl-CoA + NADP+ <=> Propenoyl-CoA + NADPH + H+ (R00919, EC 1.3.1.-). Catalysed by acrylyl-CoA reductase (NADPH): CATYP_00480.
* Propanoyl-CoA <=> (S)-Methylmalonyl-CoA. ATP + Propanoyl-CoA + HCO3- <=> ADP + Orthophosphate + (S)-Methylmalonyl-CoA (R01859, EC 6.4.1.3). Catalysed by propionyl-CoA carboxylase beta subunit: CATYP_03875; acetyl-CoA/propionyl-CoA/long-chain acyl-CoA carboxylase, biotin carboxylase, biotin carboxyl carrier protein: CATYP_02605; propionyl-CoA/long-chain acyl-CoA carboxylase carboxyl transferase subunit: CATYP_02640; acyl-CoA carboxylase epsilon subunit: CATYP_02635.
* Acetoacetyl-CoA <=> Acetyl-CoA. 2 Acetyl-CoA <=> CoA + Acetoacetyl-CoA (R00238, EC 2.3.1.9). Catalysed by acetyl-CoA C-acetyltransferase: CATYP_00385.
* Pyruvate <=> Oxaloacetate. ATP + Pyruvate + HCO3- <=> ADP + Orthophosphate + Oxaloacetate (R00344, EC 6.4.1.1). Catalysed by pyruvate carboxylase: CATYP_02600.
* 2-Oxoglutarate <=> Isocitrate. Isocitrate + NADP+ <=> 2-Oxoglutarate + CO2 + NADPH + H+ (R00267, EC 1.1.1.42). Catalysed by isocitrate dehydrogenase: CATYP_02500.
* Isocitrate <=> cis-Aconitate. Isocitrate <=> cis-Aconitate + H2O (R01900, EC 4.2.1.3). Catalysed by aconitate hydratase A / 2-methylisocitrate dehydratase: acnA.
* cis-Aconitate <=> Citrate. Citrate <=> cis-Aconitate + H2O (R01325, EC 4.2.1.3). Catalysed by aconitate hydratase A / 2-methylisocitrate dehydratase: acnA.
* Oxaloacetate + Acetyl-CoA <=> Citrate. Citrate + CoA <=> Acetyl-CoA + H2O + Oxaloacetate (R00351, EC 2.3.3.1). Catalysed by citrate synthase: CATYP_03175.
* Isocitrate <=> Oxalosuccinate. Isocitrate + NADP+ <=> Oxalosuccinate + NADPH + H+ (R01899, EC 1.1.1.42). Catalysed by isocitrate dehydrogenase: CATYP_02500.
* Oxalosuccinate <=> 2-Oxoglutarate. Oxalosuccinate <=> 2-Oxoglutarate + CO2 (R00268, EC 1.1.1.42). Catalysed by isocitrate dehydrogenase: CATYP_02500.
* 2-Oxoglutarate <=> L-Glutamate. L-Glutamate + NADP+ + H2O <=> 2-Oxoglutarate + Ammonia + NADPH + H+ (R00248, EC 1.4.1.4). Catalysed by glutamate dehydrogenase (NADP+): CATYP_03830.
* 5-Aminopentanoate <=> 5-Oxopentanoate. 5-Aminopentanoate + 2-Oxoglutarate <=> 5-Oxopentanoate + L-Glutamate (R02274, EC 2.6.1.48). Catalysed by 4-aminobutyrate aminotransferase / (S)-3-amino-2-methylpropionate transaminase / 5-aminovalerate transaminase: CATYP_07025.
* 5-Oxopentanoate <=> Glutarate. 5-Oxopentanoate + NAD+ + H2O <=> Glutarate + NADH + H+ (R02401, EC 1.2.1.20). Catalysed by succinate-semialdehyde dehydrogenase / glutarate-semialdehyde dehydrogenase: gabD2 (CATYP_00230), CATYP_02980, CATYP_07045.
* Glycine <=> L-Serine. 5,10-Methylenetetrahydrofolate + Glycine + H2O <=> Tetrahydrofolate + L-Serine (R00945, EC 2.1.2.1). Catalysed by glycine hydroxymethyltransferase: CATYP_03675.
* L-Serine <=> Hydroxypyruvate. L-Serine + Glyoxylate <=> Hydroxypyruvate + Glycine (R00588, EC 2.6.1.45). Catalysed by alanine-glyoxylate transaminase / serine-glyoxylate transaminase / serine-pyruvate transaminase: CATYP_05085.
* D-Glycerate <=> 2-Phospho-D-glycerate. D-Glycerate + ATP <=> 2-Phospho-D-glycerate + ADP (R08572, EC 2.7.1.165). Catalysed by glycerate 2-kinase: CATYP_03825.
* 2-Phospho-D-glycerate <=> Phosphoenolpyruvate. 2-Phospho-D-glycerate <=> Phosphoenolpyruvate + H2O (R00658, EC 4.2.1.11). Catalysed by enolase 1/2/3: eno (CATYP_03600).
* Formate + Tetrahydrofolate <=> 10-Formyltetrahydrofolate. Tetrahydrofolate + Formate + ATP <=> ADP + Orthophosphate + 10-Formyltetrahydrofolate (R00943, EC 6.3.4.3). Catalysed by formate--tetrahydrofolate ligase: CATYP_05245.
* 10-Formyltetrahydrofolate <=> 5,10-Methenyltetrahydrofolate. 5,10-Methenyltetrahydrofolate + H2O <=> 10-Formyltetrahydrofolate + H+ (R01655, EC 3.5.4.9). Catalysed by methylenetetrahydrofolate dehydrogenase (NADP+) / methenyltetrahydrofolate cyclohydrolase: CATYP_02475.
* 5,10-Methenyltetrahydrofolate <=> 5,10-Methylenetetrahydrofolate. 5,10-Methylenetetrahydrofolate + NADP+ <=> 5,10-Methenyltetrahydrofolate + NADPH (R01220, EC 1.5.1.5). Catalysed by methylenetetrahydrofolate dehydrogenase (NADP+) / methenyltetrahydrofolate cyclohydrolase: CATYP_02475.
* (2R)-3-Sulfolactate <=> 3-Sulfopyruvate. (2R)-3-Sulfolactate + NAD+ <=> 3-Sulfopyruvate + NADH + H+ (R07136, EC 1.1.1.37). Catalysed by malate dehydrogenase: CATYP_08145.
* L-Aspartate <=> 4-Phospho-L-aspartate. ATP + L-Aspartate <=> ADP + 4-Phospho-L-aspartate (R00480, EC 2.7.2.4). Catalysed by aspartate kinase: CATYP_00895.
* 4-Phospho-L-aspartate <=> L-Aspartate 4-semialdehyde. L-Aspartate 4-semialdehyde + Orthophosphate + NADP+ <=> 4-Phospho-L-aspartate + NADPH + H+ (R02291, EC 1.2.1.11). Catalysed by aspartate-semialdehyde dehydrogenase: CATYP_00900.
* 2-Hydroxy-5-carboxymethylmuconate semialdehyde <=> 5-Carboxymethyl-2-hydroxymuconate. 2-Hydroxy-5-carboxymethylmuconate semialdehyde + NAD+ + H2O <=> 5-Carboxymethyl-2-hydroxymuconate + NADH + H+ (R04418, EC 1.2.1.60). Catalysed by 5-carboxymethyl-2-hydroxymuconic-semialdehyde dehydrogenase: CATYP_02960.
* Ascorbate <=> L-Ascorbate 6-phosphate. Protein N(pi)-phospho-L-histidine + Ascorbate <=> Protein histidine + L-Ascorbate 6-phosphate (R07671, EC 2.7.1.194). Catalysed by ascorbate PTS system EIIA or EIIAB component: CATYP_07975; ascorbate PTS system EIIC component: CATYP_07980.
* D-Galacturonate <=> D-Tagaturonate (R01983, EC 5.3.1.12). Catalysed by glucuronate isomerase: CATYP_08385.
* D-Fructose 6-phosphate <=> D-Fructose 1,6-bisphosphate. ATP + D-Fructose 6-phosphate <=> ADP + D-Fructose 1,6-bisphosphate (R00756, EC 2.7.1.11). Catalysed by ATP-dependent phosphofructokinase / diphosphate-dependent phosphofructokinase: CATYP_06210.
* Sulfate <=> Adenylyl sulfate. ATP + Sulfate <=> Diphosphate + Adenylyl sulfate (R00529, EC 2.7.7.4). Catalysed by sulfate adenylyltransferase subunit 2: CATYP_09500.
* Sulfite <=> Hydrogen sulfide. Hydrogen sulfide + 6 Oxidized ferredoxin + 3 H2O <=> Sulfite + 6 Reduced ferredoxin + 6 H+ (R00859, EC 1.8.7.1). Catalysed by sulfite reductase (ferredoxin): CATYP_09515.
* Nitrite <=> Nitrate. Nitrite + Acceptor + H2O <=> Nitrate + Reduced acceptor (R00798, EC 1.7.99.-). Catalysed by nitrate reductase / nitrite oxidoreductase, beta subunit: narY (CATYP_06570); nitrate reductase gamma subunit: CATYP_06580.
* Nitrite <=> Nitric oxide. Nitric oxide + H2O + Ferricytochrome c <=> Nitrite + Ferrocytochrome c + H+ (R00783, EC 1.7.2.1). Catalysed by nitrite reductase (NO-forming): CATYP_10065.
* Nitrite <=> Nitric oxide. Nitric oxide + H2O + Oxidized azurin <=> Nitrite + Reduced azurin + H+ (R00785, EC 1.7.2.1). Catalysed by nitrite reductase (NO-forming): CATYP_10065.
* Nitrate <=> Nitrite. Nitrate + Hydroquinone <=> Nitrite + Quinone + H2O (R09497, EC 1.7.5.1). Catalysed by nitrate reductase / nitrite oxidoreductase, beta subunit: narY; nitrate reductase gamma subunit: CATYP_06580.
* Succinate <=> Succinyl-CoA. Succinyl-CoA + Acetate <=> Acetyl-CoA + Succinate (R10343, EC 2.8.3.18). Catalysed by succinyl-CoA:acetate CoA-transferase: CATYP_08725.
* Pyruvate <=> Acetyl-CoA. Pyruvate + CoA + NAD+ <=> Acetyl-CoA + CO2 + NADH + H+ (R00209, EC 1.2.1.104). Catalysed by pyruvate dehydrogenase E1 component: CATYP_07670; dihydrolipoyl dehydrogenase: CATYP_01495; pyruvate dehydrogenase E2 component (dihydrolipoyllysine-residue acetyltransferase): CATYP_07520.
* Pyruvate <=> Acetyl-CoA. Acetyl-CoA + Formate <=> CoA + Pyruvate (R00212, EC 2.3.1.54). Catalysed by formate C-acetyltransferase: CATYP_05400.
* Pyruvate + Succinate semialdehyde <=> 2,4-Dihydroxyhept-2-enedioate. Succinate semialdehyde + Pyruvate <=> 2,4-Dihydroxyhept-2-enedioate (R01647, EC 4.1.2.52). Catalysed by 4-hydroxy-2-oxoheptanedioate aldolase: CATYP_02975.
* Succinate semialdehyde <=> Succinate. Succinate semialdehyde + NAD+ + H2O <=> Succinate + NADH + H+ (R00713, EC 1.2.1.16). Catalysed by succinate-semialdehyde dehydrogenase / glutarate-semialdehyde dehydrogenase: gabD2, CATYP_02980, CATYP_07045.
* Succinate semialdehyde <=> Succinate. Succinate semialdehyde + NADP+ + H2O <=> Succinate + NADPH + H+ (R00714, EC 1.2.1.16, 1.2.1.79). Catalysed by succinate-semialdehyde dehydrogenase / glutarate-semialdehyde dehydrogenase: gabD2, CATYP_02980, CATYP_07045.
* Oxaloacetate <=> Phosphoenolpyruvate. GTP + Oxaloacetate <=> GDP + Phosphoenolpyruvate + CO2 (R00431, EC 4.1.1.32). Catalysed by phosphoenolpyruvate carboxykinase (GTP): CATYP_09865.
* Oxaloacetate <=> Phosphoenolpyruvate. ITP + Oxaloacetate <=> IDP + Phosphoenolpyruvate + CO2 (R00726, EC 4.1.1.32). Catalysed by phosphoenolpyruvate carboxykinase (GTP): CATYP_09865.
* 2-Oxoglutarate <=> Succinyl-CoA. 2-Oxoglutarate + CoA + NAD+ <=> Succinyl-CoA + CO2 + NADH + H+ (R08549, EC 1.2.1.105). Catalysed by dihydrolipoyl dehydrogenase: CATYP_01495.
* 4-Aminobutanoate <=> Succinate semialdehyde. 4-Aminobutanoate + 2-Oxoglutarate <=> Succinate semialdehyde + L-Glutamate (R01648, EC 2.6.1.19). Catalysed by 4-aminobutyrate aminotransferase / (S)-3-amino-2-methylpropionate transaminase / 5-aminovalerate transaminase: CATYP_07025.
* L-Glutamate <=> L-Glutamyl-tRNA(Glu). tRNA(Glu) + L-Glutamate + ATP <=> L-Glutamyl-tRNA(Glu) + Diphosphate + AMP (R05578, EC 6.1.1.17). Catalysed by glutamyl-tRNA synthetase: CATYP_06075.
* (S)-4-Amino-5-oxopentanoate <=> 5-Aminolevulinate. 5-Aminolevulinate <=> (S)-4-Amino-5-oxopentanoate (R02272, EC 5.4.3.8). Catalysed by glutamate-1-semialdehyde 2,1-aminomutase: CATYP_01680.
* 5-Aminolevulinate <=> Porphobilinogen. 2 5-Aminolevulinate <=> Porphobilinogen + 2 H2O (R00036, EC 4.2.1.24). Catalysed by porphobilinogen synthase: CATYP_01650.
* Porphobilinogen <=> Hydroxymethylbilane. 4 Porphobilinogen + H2O <=> Hydroxymethylbilane + 4 Ammonia (R00084, EC 2.5.1.61). Catalysed by hydroxymethylbilane synthase: CATYP_01635.
* Isocitrate <=> Glyoxylate. Isocitrate <=> Succinate + Glyoxylate (R00479, EC 4.1.3.1). Catalysed by isocitrate/methylisocitrate lyase: CATYP_06920.
* 3-Phospho-D-glycerate <=> 3-Phosphonooxypyruvate. 3-Phospho-D-glycerate + NAD+ <=> 3-Phosphonooxypyruvate + NADH + H+ (R01513, EC 1.1.1.95). Catalysed by D-3-phosphoglycerate dehydrogenase / 2-oxoglutarate reductase: CATYP_06105.
* D-Fructose 6-phosphate <=> D-Fructose 1,6-bisphosphate. Diphosphate + D-Fructose 6-phosphate <=> Orthophosphate + D-Fructose 1,6-bisphosphate (R00764, EC 2.7.1.90). Catalysed by ATP-dependent phosphofructokinase / diphosphate-dependent phosphofructokinase: CATYP_06210.
* D-Ribose 5-phosphate <=> 5-Phospho-alpha-D-ribose 1-diphosphate. ATP + D-Ribose 5-phosphate <=> AMP + 5-Phospho-alpha-D-ribose 1-diphosphate (R01049, EC 2.7.6.1). Catalysed by ribose-phosphate pyrophosphokinase: CATYP_03545.
* L-Serine <=> O-Acetyl-L-serine. L-Serine + Acetyl-CoA <=> O-Acetyl-L-serine + CoA (R00586, EC 2.3.1.30). Catalysed by serine O-acetyltransferase: CATYP_08680.
* Hydrogen sulfide + O-Acetyl-L-serine <=> Acetate + L-Cysteine. O-Acetyl-L-serine + Hydrogen sulfide <=> L-Cysteine + Acetate (R00897, EC 2.5.1.47). Catalysed by cysteine synthase: CATYP_08675.
* L-Serine <=> 5,10-Methylenetetrahydromethanopterin. L-Serine + 5,6,7,8-Tetrahydromethanopterin <=> 5,10-Methylenetetrahydromethanopterin + Glycine + H2O (R09099, EC 2.1.2.1). Catalysed by glycine hydroxymethyltransferase: CATYP_03675.
* 2-Phospho-D-glycerate <=> 3-Phospho-D-glycerate (R01518, EC 5.4.2.11). Catalysed by 2,3-bisphosphoglycerate-dependent phosphoglycerate mutase: gpmA (CATYP_01575).
* alpha-D-Glucose 6-phosphate <=> beta-D-Fructose 6-phosphate (R02740, EC 5.3.1.9). Catalysed by glucose-6-phosphate isomerase: CATYP_03235.
* 2,5-Dihydroxybenzoate <=> Maleylpyruvate. 2,5-Dihydroxybenzoate + Oxygen <=> Maleylpyruvate (R02656, EC 1.13.11.4). Catalysed by gentisate 1,2-dioxygenase: CATYP_03510.
* Maleylpyruvate <=> 3-Fumarylpyruvate (R03868, EC 5.2.1.4). Catalysed by maleylpyruvate isomerase: CATYP_03500.
* 3-Fumarylpyruvate <=> Fumarate + Pyruvate. 3-Fumarylpyruvate + H2O <=> Fumarate + Pyruvate (R01085, EC 3.7.1.5). Catalysed by acylpyruvate hydrolase: CATYP_03505.
* Formate <=> CO2. Formate + NAD+ <=> H+ + CO2 + NADH (R00519, EC 1.17.1.9). Catalysed by formate dehydrogenase major subunit: CATYP_06995, CATYP_07000; formate dehydrogenase iron-sulfur subunit: CATYP_06990.
* D-Gluconic acid <=> 6-Phospho-D-gluconate. ATP + D-Gluconic acid <=> ADP + 6-Phospho-D-gluconate (R01737, EC 2.7.1.12). Catalysed by gluconokinase: CATYP_08410; gluconokinase: CATYP_10310.
* L-Aspartate 4-semialdehyde <=> (2S,4S)-4-Hydroxy-2,3,4,5-tetrahydrodipicolinate. L-Aspartate 4-semialdehyde + Pyruvate <=> (2S,4S)-4-Hydroxy-2,3,4,5-tetrahydrodipicolinate + H2O (R10147, EC 4.3.3.7). Catalysed by 4-hydroxy-tetrahydrodipicolinate synthase: CATYP_04240.
* 2-Oxohept-3-enedioate <=> 2,4-Dihydroxyhept-2-enedioate. 2-Oxohept-3-enedioate + H2O <=> 2,4-Dihydroxyhept-2-enedioate (R04132, EC 4.2.1.-). Catalysed by 2-oxo-hept-3-ene-1,7-dioate hydratase: CATYP_02970.
* Urea <=> HCO3- + Ammonia. Urea + 2 H2O <=> HCO3- + 2 Ammonia (R13420, EC 3.5.1.5). Catalysed by urease subunit beta: CATYP_09055; urease subunit gamma: CATYP_09060.
* Ammonia <=> L-Glutamine. ATP + L-Glutamate + Ammonia <=> ADP + Orthophosphate + L-Glutamine (R00253, EC 6.3.1.2). Catalysed by glutamine synthetase: CATYP_07560, CATYP_07610.
* 3'-Phosphoadenylyl sulfate <=> Adenylyl sulfate. 3'-Phosphoadenylyl sulfate + H2O <=> Adenylyl sulfate + Orthophosphate (R00508, EC 3.1.3.7). Catalysed by 3'(2'), 5'-bisphosphate nucleotidase: CATYP_03210; bifunctional oligoribonuclease and PAP phosphatase NrnA: CATYP_04180.
* O-Succinyl-L-homoserine + Hydrogen sulfide <=> L-Homocysteine + Succinate (R01288, EC 2.5.1.48). Catalysed by cystathionine gamma-synthase: CATYP_08290.
* Thiosulfate <=> Sulfite. Thiosulfate + Cyanide ion <=> Sulfite + Thiocyanate (R01931, EC 2.8.1.1). Catalysed by thiosulfate/3-mercaptopyruvate sulfurtransferase: CATYP_02610, CATYP_05565, CATYP_09375.
* D-Glucose 1-phosphate <=> UDP-glucose. UTP + D-Glucose 1-phosphate <=> Diphosphate + UDP-glucose (R00289, EC 2.7.7.9). Catalysed by UTP--glucose-1-phosphate uridylyltransferase: CATYP_03345.
* UDP-glucose <=> UDP-glucuronate. UDP-glucose + H2O + 2 NAD+ <=> UDP-glucuronate + 2 NADH + 2 H+ (R00286, EC 1.1.1.22). Catalysed by UDPglucose 6-dehydrogenase: CATYP_09330.
* O-Phospho-L-serine <=> L-Serine. O-Phospho-L-serine + H2O <=> L-Serine + Orthophosphate (R00582, EC 3.1.3.3). Catalysed by phosphoserine phosphatase: CATYP_08510.
* D-Fructose 1-phosphate <=> Glycerone phosphate. D-Fructose 1-phosphate <=> Glycerone phosphate + D-Glyceraldehyde (R02568, EC 4.1.2.13). Catalysed by fructose-bisphosphate aldolase, class II: CATYP_09340.
* beta-D-Glucose <=> beta-D-Glucose 6-phosphate. ATP + beta-D-Glucose <=> ADP + beta-D-Glucose 6-phosphate (R01600, EC 2.7.1.2). Catalysed by glucokinase: CATYP_07430.
* beta-D-Glucose <=> beta-D-Glucose 6-phosphate. Polyphosphate + beta-D-Glucose <=> Polyphosphate + beta-D-Glucose 6-phosphate (R02187, EC 2.7.1.63). Catalysed by polyphosphate glucokinase: CATYP_04500.
* alpha-D-Glucose <=> alpha-D-Glucose 6-phosphate. ATP + alpha-D-Glucose <=> ADP + alpha-D-Glucose 6-phosphate (R01786, EC 2.7.1.2). Catalysed by glucokinase: CATYP_07430.
* alpha-D-Glucose <=> alpha-D-Glucose 6-phosphate. Polyphosphate + alpha-D-Glucose <=> Polyphosphate + alpha-D-Glucose 6-phosphate (R02189, EC 2.7.1.63). Catalysed by polyphosphate glucokinase: CATYP_04500.
* D-Glucose 1-phosphate <=> alpha-D-Glucose 6-phosphate (R00959, EC 5.4.2.2). Catalysed by phosphoglucomutase: CATYP_08600.
* D-Glucuronate <=> D-Fructuronate (R01482, EC 5.3.1.12). Catalysed by glucuronate isomerase: CATYP_08385.
* L-Homoserine <=> O-Phospho-L-homoserine. ATP + L-Homoserine <=> ADP + O-Phospho-L-homoserine (R01771, EC 2.7.1.39). Catalysed by homoserine kinase: CATYP_06440.
* O-Phospho-L-homoserine <=> L-Threonine. O-Phospho-L-homoserine + H2O <=> L-Threonine + Orthophosphate (R01466, EC 4.2.3.1). Catalysed by threonine synthase: CATYP_07590.
* L-Homoserine <=> L-Aspartate 4-semialdehyde. L-Homoserine + NAD+ <=> L-Aspartate 4-semialdehyde + NADH + H+ (R01773, EC 1.1.1.3). Catalysed by homoserine dehydrogenase: CATYP_06445.
* L-Homoserine <=> L-Aspartate 4-semialdehyde. L-Homoserine + NADP+ <=> L-Aspartate 4-semialdehyde + NADPH + H+ (R01775, EC 1.1.1.3). Catalysed by homoserine dehydrogenase: CATYP_06445.
* L-Homoserine <=> O-Succinyl-L-homoserine. Succinyl-CoA + L-Homoserine <=> CoA + O-Succinyl-L-homoserine (R01777, EC 2.3.1.46). Catalysed by homoserine O-acetyltransferase/O-succinyltransferase: CATYP_02485.
* (S)-Lactate <=> Pyruvate. (S)-Lactate + NAD+ <=> Pyruvate + NADH + H+ (R00703, EC 1.1.1.27). Catalysed by L-lactate dehydrogenase: ldh (CATYP_10050).
* N-Succinyl-LL-2,6-diaminoheptanedioate <=> LL-2,6-Diaminoheptanedioate. N-Succinyl-LL-2,6-diaminoheptanedioate + H2O <=> Succinate + LL-2,6-Diaminoheptanedioate (R02734, EC 3.5.1.18). Catalysed by succinyl-diaminopimelate desuccinylase: CATYP_06845.
* LL-2,6-Diaminoheptanedioate <=> meso-2,6-Diaminoheptanedioate (R02735, EC 5.1.1.7). Catalysed by diaminopimelate epimerase: CATYP_04350.
* meso-2,6-Diaminoheptanedioate <=> L-Lysine. meso-2,6-Diaminoheptanedioate <=> L-Lysine + CO2 (R00451, EC 4.1.1.20). Catalysed by diaminopimelate decarboxylase: CATYP_06450.
* D-Fructose <=> D-Fructose 1-phosphate. Protein N(pi)-phospho-L-histidine + D-Fructose <=> Protein histidine + D-Fructose 1-phosphate (R03232, EC 2.7.1.202). Catalysed by fructose PTS system EIIBC or EIIC component: CATYP_04380.
* D-Allose 6-phosphate <=> D-Allulose 6-phosphate (R09030, EC 5.3.1.6). Catalysed by ribose 5-phosphate isomerase B: CATYP_08230.
* O-Phospho-L-serine <=> 3-Phosphonooxypyruvate. O-Phospho-L-serine + 2-Oxoglutarate <=> 3-Phosphonooxypyruvate + L-Glutamate (R04173, EC 2.6.1.52). Catalysed by phosphoserine aminotransferase: CATYP_03170.
* 2,3,4,5-Tetrahydrodipicolinate <=> (2S,4S)-4-Hydroxy-2,3,4,5-tetrahydrodipicolinate. 2,3,4,5-Tetrahydrodipicolinate + NAD+ + H2O <=> (2S,4S)-4-Hydroxy-2,3,4,5-tetrahydrodipicolinate + NADH + H+ (R04198, EC 1.17.1.8). Catalysed by 4-hydroxy-tetrahydrodipicolinate reductase: CATYP_04230.
* 2,3,4,5-Tetrahydrodipicolinate <=> (2S,4S)-4-Hydroxy-2,3,4,5-tetrahydrodipicolinate. 2,3,4,5-Tetrahydrodipicolinate + NADP+ + H2O <=> (2S,4S)-4-Hydroxy-2,3,4,5-tetrahydrodipicolinate + NADPH + H+ (R04199, EC 1.17.1.8). Catalysed by 4-hydroxy-tetrahydrodipicolinate reductase: CATYP_04230.
* 2,3,4,5-Tetrahydrodipicolinate <=> N-Succinyl-2-L-amino-6-oxoheptanedioate. Succinyl-CoA + 2,3,4,5-Tetrahydrodipicolinate + H2O <=> CoA + N-Succinyl-2-L-amino-6-oxoheptanedioate (R04365, EC 2.3.1.117). Catalysed by 2,3,4,5-tetrahydropyridine-2,6-dicarboxylate N-succinyltransferase: CATYP_06865.
* N-Succinyl-LL-2,6-diaminoheptanedioate <=> N-Succinyl-2-L-amino-6-oxoheptanedioate. N-Succinyl-LL-2,6-diaminoheptanedioate + 2-Oxoglutarate <=> N-Succinyl-2-L-amino-6-oxoheptanedioate + L-Glutamate (R04475, EC 2.6.1.17). Catalysed by acetylornithine/N-succinyldiaminopimelate aminotransferase: argD (CATYP_05735).
* D-Mannonate <=> 2-Dehydro-3-deoxy-D-gluconate. D-Mannonate <=> 2-Dehydro-3-deoxy-D-gluconate + H2O (R05606, EC 4.2.1.8). Catalysed by mannonate dehydratase: CATYP_08405.

Modules complete in this genome
* Pentose phosphate pathway, non-oxidative phase, fructose-6P => ribose-5P (M00007)
* Phosphate acetyltransferase-acetate kinase pathway, acetyl-CoA => acetate (M00579)
